UTI89 (PaulineGHG/aucomana): glycine betaine degradation I
Organism: an organism or community that the file does not name
4 reactions and 4 genes.

reaction | equation | compartment | EC | gene rule | PMID
serine hydroxymethyltransferase | L-serine + a tetrahydrofolate <-> a 5,10-methylenetetrahydrofolate + glycine + H2O | cytosol | - | UTI89_C2870 | -
L-serine dehydratase 1 | L-serine -> H2O + 2-aminoprop-2-enoate | cytosol | - | (UTI89_C2010) or (UTI89_C3547) or (UTI89_C3168) | -
RXN-15124 | 2-aminoprop-2-enoate -> 2-iminopropanoate | cytosol | - | - | -
RXN-15127 | 2-iminopropanoate + H2O -> pyruvate + ammonium | cytosol | - | - | -

Genes: UTI89_C2870, UTI89_C2010, UTI89_C3547, UTI89_C3168